Exchange/demand reaction in Escherichia coli EC1847
Subsystem of AGORA2 Escherichia coli EC1847, a genome-scale metabolic model of Escherichia coli EC1847, version 2.01. It holds 575 reactions and 118 genes.

1. Demand for ATP, Cytosolic (DM_atp_c_)
   ATP + Water -> ADP + proton + hydrogenphosphate  (cytosol)

2. DNA replication (dreplication)
   -> DNA replication  (cytosol)
   Genes: BE12_RS03665 and (WP_000059116.1 or BE12_RS03660) and unknown gene and BE12_RS07110 and BE12_RS10060 and unknown genes and BE12_RS07180 and (BE12_RS28710 or WP_000126695.1 or BE12_RS00180 or WP_000290823.1 or BE12_RS01800 or BE12_RS32790) and unknown genes and BE12_RS02505 and BE12_RS21920 and BE12_RS18510 and unknown gene and (WP_001295576.1 or BE12_RS16930) and BE12_RS22675 and BE12_RS24235 and BE12_RS03115 and (BE12_RS11460 or WP_001281251.1) and (BE12_RS03675 or WP_000072067.1) and unknown gene and (WP_000918827.1 or BE12_RS06960 or WP_000833628.1 or WP_000016225.1)

3. Protein biosynthesis (pbiosynthesis)
   -> Protein biosynthesis  (cytosol)
   Genes: BE12_RS20450 and BE12_RS05915 and BE12_RS05835 and BE12_RS14875 and unknown gene and BE12_RS01095 and BE12_RS05795 and BE12_RS01090 and BE12_RS05745 and BE12_RS09145 and BE12_RS01055 and BE12_RS10100 and BE12_RS24215 and BE12_RS04500 and (BE12_RS23615 or BE12_RS05890) and BE12_RS0127830 and BE12_RS05855 and BE12_RS05865 and BE12_RS04170 and BE12_RS05805 and BE12_RS05860 and BE12_RS06370 and BE12_RS02260 and BE12_RS18560 and BE12_RS21910 and BE12_RS05815 and (BE12_RS05945 or WP_000004459.1) and BE12_RS05785 and BE12_RS14860 and BE12_RS05575 and BE12_RS05850 and BE12_RS05800 and BE12_RS24310 and BE12_RS14110 and BE12_RS05790 and BE12_RS05870 and BE12_RS09160 and BE12_RS06375 and BE12_RS05840 and BE12_RS09595 and BE12_RS05900 and BE12_RS14865 and BE12_RS20275 and BE12_RS03655 and BE12_RS06180 and BE12_RS14060 and BE12_RS05830 and BE12_RS06475 and BE12_RS05895 and BE12_RS05810 and BE12_RS01445 and BE12_RS05845 and BE12_RS0125010 and unknown gene and BE12_RS25000 and BE12_RS01100 and BE12_RS04165 and BE12_RS02270 and BE12_RS05820 and BE12_RS06965 and BE12_RS14855 and BE12_RS08830 and BE12_RS22370 and BE12_RS06175 and BE12_RS12255 and BE12_RS04495 and unknown gene and BE12_RS05750 and unknown gene and BE12_RS05880 and BE12_RS14870 and (BE12_RS23610 or BE12_RS02500 or BE12_RS19145) and BE12_RS15260 and BE12_RS05875 and BE12_RS05825 and BE12_RS05905 and BE12_RS02265

4. RNA transcription (rtranscription)
   -> RNA transcription  (cytosol)
   Genes: BE12_RS09315 and (BE12_RS03650 or WP_000239733.1) and BE12_RS11000 and BE12_RS07010 and unknown gene and (WP_000437371.1 or BE12_RS06955) and BE12_RS09155 and BE12_RS05910 and unknown gene and BE12_RS02255 and unknown gene and (BE12_RS06455 or WP_001031058.1) and BE12_RS02250

Boundary reactions, cytosol, leaves the system: 4-Hydroxy-benzyl alcohol; 5-deoxyribose; 5-Methylthio-D-ribose; S-Adenosyl-4-methylthio-2-oxobutanoate; glycolaldehyde; Hydroquinone; Sodium; Biotin; 5-Deoxyadenosine; glycine betaine; KDO(2)-lipid IV(A) with laurate; [ThiS protein].

Boundary reactions, cytosol, both ways: 4,5-dihydroxy-2,3-pentanedione; Produced biomass; 5,6-Dimethylbenzimidazole; Sulfur; Thiocarboxy-[ThiS protein].

Boundary reactions, extracellular space, both ways: 1,5-Diaminopentane; 1-hydroxy S-ibuprofen; 1-hydroxy S-ibuprofen-glucuronide; 1-OH-midazolam-glucuronide; 1-OH-midazolam; 2-Dehydro-3-deoxy-D-gluconate; 2-Demethylmenaquinone 8; 2-hydroxy-atorvastatin-acid / ortho-hydroxy-atorvastatin acid; 2-hydroxy-atorvastatin-acyl-glucuronide; 2-hydroxy-atorvastatin-lactone / ortho-hydroxy-atorvastatin lactone; 2-hydroxy-atorvastatin-lactone-glucuronide; 2-hydroxy-S-ibuprofen; 2-hydroxy S-ibuprofen-glucuronide; 2-Oxobutanoate; 2-Hydroxycarbamazepine; 2-Hydroxy Carbamazepine Glucuronide; 2-Hydroxymetronidazole; 2-Hydroxymetronidazole Glucuronide; L-dopa; 3-hydroxy S-ibuprofen; 3-hydroxy S-ibuprofen-glucuronide; 3-methoxy-acetaminophen; 3-Hydroxycarbamazepine; 3-Hydroxy Carbamazepine Glucuronide; 3-Hydroxydesloratadine; 3-Hydroxydesloratadine Glucuronide; 3-Hydroxy N-Desethylamiodarone (3-Hydroxy_MDEA) (M8); 3-Hydroxy N-Desethylamiodarone Glucuronide (3-Hydroxy_MDEA_Glc) (M15); 3-Hydroxymorphinan; 3-Hydroxymorphinan O-Glucuronide; 4-Aminobutanoate; 4-Aminobenzoate; 4-Dehydroxytempol; 4-Dehydroxytempol 1-O-Glucuronide; 4-OH-midazolam-glucuronide; 4-Hydroxydiclofenac; 4-Hydroxydiclofenac Glucuronide; 4-Hydroxybenzyl Ketoprofen; 4-Hydroxybenzyl Ketoprofen Glucuronide; 4-Hydroxy Levamisole (M1); 4-Hydroxy Levamisole Glucuronide; 4-Hydroxymethamphetamine; 4-Hydroxymethamphetamine Glucuronide; 4-Hydroxypropanolol; 4-Hydroxypropranolol Glucuronide; 4-Hydroxytriazolam; 4-Hydroxy Triazolam Glucuronide; 4-Hydroxyvoriconazole; 4-Hydroxyvoriconazole Glucuronide; 4-OH-midazolam; 5-Aminosalicylic Acid (Mesalamine); 5-Fluorouracil; 5-Methyltetrahydrofolate; 5-Hydroxy-Sulfapyridine; 5-Hydroxy-Sulfapyridine-O-Glucuronide; 5-hydroxy-fluvastatin; 5-hydroxy-fluvastatin-glucuronide; 6-beta-OH-gliclazide; 6-beta-OH-gliclazide-glucuronide; 6-hydroxy-fluvastatin; 6-hydroxy-fluvastatin-glucuronide; 7-Aminoclonazepam; 7-beta-OH-gliclazide; 7-beta-OH-gliclazide-glucuronide; 7-Dehydrochenodeoxycholate; 3alpha,12alpha-Dihydroxy-7-oxo-5beta-cholanate; 7-hydroxy-Efavirenz; 7-hydroxy-Efavirenz Glucuronide; 8,14-Dihydroxyefavirenz; 8,14-Dihydroxyefavirenz Glucuronide; 8-hydroxy-Efavirenz; 8-hydroxy-Efavirenz Glucuronide; chenodeoxycholate; L-cysteate(1-); N-Hydroxylated Phenacetin; N-Hydroxylated Phenacetin Glucuronide; R-6-Hydroxywarfarin; R-6-Hydroxywarfarin Glucuronate; R-7-Hydroxywarfarin; R-7-Hydroxy Warfarin Glucuronate; R-8-Hydroxywarfarin; R-8-Hydroxywarfarin Glucuronate; S-4-Hydroxywarfarin; S-4-Hydroxywarfarin Glucuronate; S-6-Hydroxywarfarin; S-6-Hydroxywarfarin Glucuronate; Acetate; N-Acetyl-5-Aminosalicylic Acid; Acetyl 4-Aminobenzoylglycine; Acetyl 4-Aminobenzoylglycine Glucuronide; Acetaldehyde; N-acetyl-D-glucosamine; N-Acetylisoniazid; acetaminophen/ paracetamol; Acetaminophen Glucuronide; Acetaminophen glucuronide; Adenosine; Adenosylcobalamin; 2-Oxoglutarate; D-alanine; L-alanine; L-alanyl-L-aspartate; L-alanyl-L-glutamine; L-alanyl-L-glutamate; L-alanylglycine; L-alanyl-L-histidine; L-alanyl-L-leucine; L-alanyl-L-threonine; Allantoin; 4-Hydroxyalprazolam; 4-Hydroxyalprazolam Glucuronide; Alpha-Hydroxyalprazolam; Alpha-Hydroxyalprazolam Glucuronide; Desmethylalfentanil (AM14); Desmethylalfentanil Glucuronide (AM14 Glucuronide); AM1c (cyclosporine); AM1c-glucuronide (cyclosporine); N-(4-Hydroxyphenyl)Propanamide (AM5); N-(4-Hydroxyphenyl)Propanamide Glucuronide (AM5 Glucuronide); Desmethylnoralfentanil (AM6); Desmethylnoralfentanil Glucuronide (AM6 Glucuronide); Amiodarone; Carboxylamiodarone (M12); Carboxylamiodarone Glucuronide (M19); Amiodarone Glucuronide (M16); 4-Aminobenzoylglycine; 4-Aminobenzoylglycine Glucuronide; Oxidation Product Of M3 M6; Amantadine M6 Glucuronide; 7-Amino Nitrozepam; L-arabinose; Arbutin; L-arginine; L-asparagine; arsenite; arsenate; L-aspartate; atorvastatin-acid; atorvastatin-acyl-glucuronide / G2; atorvastatin-ether-glucuronide -G1; atorvastatin-lactone; atorvastatin-lactone-ether-glucuronide / G3; (Bis-(P-Hydroxyphenyl)-Pyridyl-2-Methane; Bis-(P-Hydroxy-Phenyl)-Pyridyl-2-Methane Glucuronide; BILR 355; BILR M10; BILR M12; BILR M14; BILR M15; BILR M16.

Boundary reactions, extracellular space, both ways: BILR M7; Bosentan; Bosentan Glucuronide; Biotin; butanesulfonate; benzoate; Benzoic Acid Glucuronide; Benzamide; calcium(2+); S-carboxy ibuprofen; S-carboxy ibuprofen glucuronide; Cob(I)alamin; Cob(II)alamin; Carbamazepine; Carbamazepine Glucuronide; Cadmium; CD6168; CD6168 Glucuronide; L-cysteinylglycine; Chloramphenicol; Chloramphenicol 3-Glucuronide; Choline; Cholate; Citrate; Chloride; Celecoxib; Carboxycelecoxib; Carboxycelecoxib Glucuronide; Celecoxib Glucuronide; Clopidogrel Carboxylic Acid; Clopidogrel Acyl-Beta-D-Glucuronide; Carbon dioxide; Co2+; L-Carnitine; cerivastatin-M1; cerivastatin-M23; cytosine; crotonobetaine; Cu2+; cerivastatin-M1-glucuronide; cerivastatin-M23-glucuronide; Cyanate; Cytidine; Clonazepam; Deaminated Amiodarone (M5); Deaminated Amiodarone Glucuronide (M14); 2-deoxyadenosine; Diclofenac; Diclofenac Acyl Glucuronide; deoxycholic acid; Deoxycytidine; Di-N-Desethylamiodarone (DDEA); Di-N-Desethylamiodarone Glucuronide Conjugate (DDEA_Glc); Desmethylastemizole; Desmethylastemozole Glucuronide; Gemcitabine; 2,2-Difluorodeoxyuridine; glycochenodeoxycholate; Deoxyguanosine; 2,3-dihydroxicinnamic acid; 3-(2,3-Dihydroxyphenyl)propanoate; Digoxin; Digoxin 16-Glucuronide; Deoxyinosine; Deleobuvir; Deleobuvir Glucuronide; Dimethylamine; Dimethyl sulfide; Dimethyl sulfoxide; 5-O-Desmethyl Donepezil; 6-O-Desmethyldonepezil; Donepezil Metabolite M11; Donepezil Metabolite M12; Donepezil Metabolite M13; Donepezil Metabolite M14; Donepezil Metabolite M9; Etravarine Dihydroxylated (M4, M5, M6); Etravarine Dihydroxylated Glucuronide; Dihydroxyvoriconazole; Dihydroxyvoriconazole Glucuronide; Dopamine; 2-deoxy-D-ribose; Deoxyuridine; Dextrorphan; Dextrorphan O-Glucuronide; Efavirenz; Efavirenz Glucuronide; Eltrombopag; Eltrombopag Glucuronide (M2); Eltrombopag M3 (Glucuronide Conjugate); Eltrombopag M4 (Glucuronide Conjugate); Estradiol c; 17beta-estradiol 3-glucosiduronic acid; Estriol c; 16-Glucuronide-estriol; Estrone cytosol; estrone 3-glucosiduronic acid; Ethanolamine; ethanesulfonate; Ethanol; Ezetimibe; Ezetimibe Glucuronide; formaldehyde; 5-Fluorocytosine; Fe2+; Fe3+; Ferrichrome; Folate; Formate; D-Fructose; D-Fructuronate; L-Fucose 1-phosphate; Fumarate; fluvastatin; fluvstatin-glucuronide; des-isopropyl-dihydro-fluvastatin-tetranor; des-isopropyl-dihydro-fluvastatin-tetranor-glucuronide; D-Glucose 6-phosphate; D-Galactose; D-Galactarate; D-Galactonate; galactitol; D-Galacturonate; D-Glucosamine; gamma-butyrobetaine; glycocholate; glucuronide-conjugate of 3-methoxy-acetaminophen; D-glucose; D-gluconate; D-glucarate(2-); D-glucuronate; L-glutamine; Galantamine; Galantamine Glucuronide; L-glutamate; Glycine; Glycyl-L-asparagine; Glycyl-L-aspartate; glycine betaine; Glycerol; Glycerol 3-phosphate; Gly-Cys; Glycyl-L-glutamine; Glycyl-L-glutamate; Glycylleucine; Glycyl-L-methionine; Glycylphenylalanine; Glycylproline; Glycyl-L-tyrosine; Gemfibrozil.

Boundary reactions, extracellular space, both ways: Gemfibrozil 1-O-Beta-Glucuronide; Gemfibrozil M1 (4-Ring Hydroxylated Metabolite); Gemfibrozil M2 (Benzyl Alcohol Metabolite); Gemfibrozil M3 (Benzoic Acid Metabolite); M3 Glucuronide; M2 Glucuronide; M1 Glucuronide; Guanosine; glucuronide-thiomethyl-acetaminophen conjugate; proton; Hydrogen; Water; Hexadecanoate (n-C16:0); hexanesulfonate; Hg2+; L-histidine; Hesperetin; Hesperetin 3,7-Diglucuronide; Hesperetin 3-O-Glucuronide (Aglycone Of Hesperidin); Hesperetin 3-O-Sulfate; Hesperetin 3-O-Glucuronide 7-Sulfate; Hesperetin 7-O-Glucuronide (Aglycone Of Hesperidin); Hesperetin 7-O-Sulfate; Hesperetin 7-O-Glucuronide 3-Sulfate; Hypoxanthine; ibuprofen-S; ibuprofen acyl glucuronide; L-Idonate; L-isoleucine; Indomethacin; Indomethacin Glucuronide; indole-3-acetate; Indole; Inosine; Indinavir; Indanyl Glucuronide M1; Isethionic acid; Isoniazid; Isosorbide 5-Mononitrate; Isosorbide 5-Mononitrate 2-Beta-D-Glucuronide; potassium; Ketoprofen (2-(3-Benzoylphenyl)Propionic Acid); Ketoprofen Glucuronide; D-lactate; L-lactate; Lactulose; Lactose; L-leucine; Losartan-E3174/ losartan-M6; Losartan; Losartan-N1-glucuronide; Losartan-M4 (glucuronide derivative); Losartan-N2-glucuronide / Losartan-M7; L-lysine; L-malate; Maltose; Maltohexaose; maltotriose; D-Mannose; D-Mannose 6-phosphate; mannotriose (beta-1,4); Midazolam; Midazolam Glucuronide; Midazolam-Glucuronide; Melibiose; methanol; D-Methionine; L-methionine; L-methionyl-L-alanine; L-methionine-R-sulfoxide; L-Methionine Sulfoxide; magnesium; Misonidazole; Misonidazole Glucuronide; Mn2+; D-Mannitol; 3-(n-Morpholino)Propanesulfonic Acid; Menaquinone 7; Menaquinone 8; Morphine; Morphine 3-Glucuronide; Morphine 6-Glucuronide; methanesulfonate; Metronidazole; Metronidazole Beta-D-Glucuronide; Sodium; Nicotinate; Nicotinamide; Nitrosochloramphenicol; Ammonium; NMN; Nitrite; Nitrate; Nisoldipine (M5); Nisoldipine (M5) Glucuronide; Norverapamil; Norverapamil Glucuronide; Nitrazepam, Benzalin, Neozepam; O2; octadecanoate (n-C18:0); O-Desmethylepigalantamine; O-Desmethylepigalantamine Glucuronide; O-Desmethylgalantamine; O-Desmethylgalantamine Glucuronide; Etravarine Monohydroxylated (M1, M2, M3); Etravarine Monohydroxylated Glucuronide (M7); P-Hydroxyphenobarbital; Phenobarbital O-Glucuronide; Ornithine; oxalate(2-); phenylacetate; Lead; p-Cresol; L-phenylalanine; Protoheme; p-hydroxyphenylpropionic acid; 3-(3-Hydroxyphenyl)Propionate Glucuronide; Phenacetin Glucuronide; hydrogenphosphate; Pimelate; (R)-Pantothenate; Propionate; Diphosphate; Phenylpropanoate; L-proline; Probenecid; Probenecid Acyl Beta-D-Glucuronide; Prontosil; Prontosil Glucuronide; Propranolol; Propranolol Glucuronide; Paroxetine Mi; Paroxetine Mii; Paroxetine Mii Glucuronide; Paroxetine Mi Glucuronide; Putrescine; pitavastatin; pitavastatin-glucuronide; pravastatin; pravastatin glucuronide; Pyridoxamine; Pyridoxal; Pyridoxine; R406; Lactam N-Glucuronide Of R406; R529; Glucuronide R529; R788 (Fostamatinib); Regorafenib; regorafenib-N-ß-glucuronide.

Boundary reactions, extracellular space, both ways: Repaglinide; Repaglinide Acyl-Beta-D-Glucuronide; D-ribose; Riboflavin; SKF 104557 (N-Despropyl Ropinirole); SKF 104557 Carbamyl Glucuronide; SKF 96990; SKF 96990 Glucuronide; Hydroxy Ropinirole; SKF 89124 Glucuronide; rosuvastatin; rosuvastatin-glucuronide; Salicin; Sb-611855 (Intermediate Of M3); Sb_Y (Intermediate Of M4); D-glucitol; SCH 488128; SCH 57871; SCH 57871 Glucuronide; selenate; selenite; D-serine; L-serine; Nw 1689 (N-Dealkylated Safinamide); Nw 1689 Acyl Glucuronide; Sulfathiazole; Sulfathiazole Glucuronide; Siroheme; simvastatin-acyl-glucuronide; 2-Sulfamoylacetylphenol; 2-Sulfamoylacetylphenol Glucuronide; simvastatin dihydroxy acid form; SN-38; SN38 glucuronide; sulfate; Spermidine; Sulfinpyrazone; Sulfinpyrazone Glucuronide; Sulfinpyrazone Sulfone; Sulfinpyrazone Sulfone Glucuronide; Sitagliptin; Sitagliptin M3 (Ether Glucuronide Conjugate Of A Hydroxylated Derivative); Sitagliptin M4 (N-Carbomyl Glucuronide Conjugate); Succinate; Sucrose; sulfoacetate; D-Tagaturonate; N-(2-Methyl-3-Chlorophenyl)-Anthranilic Acid; Taurine; taurocholate; taurochenodeoxycholate; Taurodeoxycholic acid; Troglitazone; Troglitazone Glucuronide; 5,6,7,8-Tetrahydrofolate; Thiamin; L-threonine; thiomethyl-sulphoxide-conjugate-acetaminophen; Thymidine; Tolfenamic Acid; Tolfenamic Acid 1A; Tolfenamic Acid 1B; Tolfenamic Acid 1X; Tolfenamic Acid 2; Tolfenamic Acid 2A; Tolfenamic Acid 3; Tolfenamic Acid 4; N-(2-Hydroxymethyl-3-Chlorophenyl)-Anthranilic Acid; N-(2-Hydroxymethyl-3-Chloro-4-Hydroxyphenyl)-Anthranilic Acid; N-(2-Formyl-3-Chlorophenyl) Anthranilic Acid; N-(2-Methyl-3- Chloro-4-Hydroxyphenyl)-Anthranilic Acid; Tolfenamic Acid M4A; N-(2-Methyl-3-Chloro-5-Hydroxyphenyl)-Anthranilic Acid; Tolfenamic Acid M5A; Tolfenamic Acid M5B; N-(2-Carboxy-3-Chlorophenyl)-Anthranilic Acid; N-(2-Methyl-3-Chloro-4-Metoxyphenyl)-Anthranilic Acid; Telmisartan; Telmisartan Glucuronide; trimethylamine; thiomethyl-conjugate-acetaminophen; Trimethylamine N-oxide; Tolcapone; Tolcapone N-Acetyl Amino Metabolite; Tolcapone N-Acetyl Amino Glucuronide; Tolcapone Amine Derivative; Tolcapone Amine Glucuronide; Tolcapone 3-Beta-D-Glucuronide; Tempol 1-O-Glucuronide And 4-O-Glucoside; Tempol 4-O-Glucoside; Tempol 4-O-Glucuronide; Tempol Hydroxylamine; Trehalose; L-tryptophan; thiomethyl-sulphoxide-acetaminophen-glucuronide; thiosulfate(2-); tetradecanoate (n-C14:0); L-tyrosine; uracil; Uridine; L-valine; Xanthine; aldehydo-D-xylose; Zinc.

Genes: BE12_RS03665, WP_000059116.1, BE12_RS03660, BE12_RS07110, BE12_RS10060, BE12_RS07180, BE12_RS28710, WP_000126695.1, BE12_RS00180, WP_000290823.1, BE12_RS01800, BE12_RS32790, BE12_RS02505, BE12_RS21920, BE12_RS18510, WP_001295576.1, BE12_RS16930, BE12_RS22675, BE12_RS24235, BE12_RS03115, BE12_RS11460, WP_001281251.1, BE12_RS03675, WP_000072067.1, WP_000918827.1, BE12_RS06960, WP_000833628.1, WP_000016225.1, BE12_RS20450, BE12_RS05915, BE12_RS05835, BE12_RS14875, BE12_RS01095, BE12_RS05795, BE12_RS01090, BE12_RS05745, BE12_RS09145, BE12_RS01055, BE12_RS10100, BE12_RS24215, BE12_RS04500, BE12_RS23615, BE12_RS05890, BE12_RS0127830, BE12_RS05855, BE12_RS05865, BE12_RS04170, BE12_RS05805, BE12_RS05860, BE12_RS06370, BE12_RS02260, BE12_RS18560, BE12_RS21910, BE12_RS05815, BE12_RS05945, WP_000004459.1, BE12_RS05785, BE12_RS14860, BE12_RS05575, BE12_RS05850, BE12_RS05800, BE12_RS24310, BE12_RS14110, BE12_RS05790, BE12_RS05870, BE12_RS09160, BE12_RS06375, BE12_RS05840, BE12_RS09595, BE12_RS05900, BE12_RS14865, BE12_RS20275, BE12_RS03655, BE12_RS06180, BE12_RS14060, BE12_RS05830, BE12_RS06475, BE12_RS05895, BE12_RS05810, BE12_RS01445, BE12_RS05845, BE12_RS0125010, BE12_RS25000, BE12_RS01100, BE12_RS04165, BE12_RS02270, BE12_RS05820, BE12_RS06965, BE12_RS14855, BE12_RS08830, BE12_RS22370, BE12_RS06175, BE12_RS12255, BE12_RS04495, BE12_RS05750, BE12_RS05880, BE12_RS14870, BE12_RS23610, BE12_RS02500, BE12_RS19145, BE12_RS15260, BE12_RS05875, BE12_RS05825, BE12_RS05905, BE12_RS02265, BE12_RS09315, BE12_RS03650, WP_000239733.1, BE12_RS11000, BE12_RS07010, WP_000437371.1, BE12_RS06955, BE12_RS09155, BE12_RS05910, BE12_RS02255, BE12_RS06455, WP_001031058.1, BE12_RS02250